glycolysis III (from glucose) in an organism or community that the file does not name
Subsystem of C_difficile_630 (cumbof/muODE), a genome-scale metabolic model of an organism or community that the file does not name. It holds 77 reactions and 13 genes.

- D-Glucose + ATP → H+ + ADP + D-glucose-6-phosphate in the cytosol. ATP:D-glucose 6-phosphotransferase (EC 2.7.1.1, 2.7.1.2), no gene assigned. KEGG R00299; MetaNetX MNXR100612.
- D-glucose-6-phosphate ⇌ D-fructose-6-phosphate in the cytosol. D-glucose-6-phosphate aldose-ketose-isomerase (EC 5.3.1.9), encoded by NC_009089_1_3407. KEGG R00771; MetaNetX MNXR106678.
- ATP + D-fructose-6-phosphate → H+ + ADP + D-fructose-1,6-bisphosphate in the cytosol. ATP:D-fructose-6-phosphate 1-phosphotransferase (EC 2.7.1.11), encoded by NC_009089_1_3521. KEGG R00756; MetaNetX MNXR106666.
- D-fructose-1,6-bisphosphate ⇌ Glycerone-phosphate + Glyceraldehyde3-phosphate in the cytosol. D-fructose-1,6-bisphosphate D-glyceraldehyde-3-phosphate-lyase (glycerone-phosphate-forming) (EC 4.1.2.13), encoded by NC_009089_1_3185 or NC_009089_1_3247 or NC_009089_1_3576 or NC_009089_1_416. KEGG R01068; MetaNetX MNXR99459.
- Glyceraldehyde3-phosphate ⇌ Glycerone-phosphate in the cytosol. D-glyceraldehyde-3-phosphate aldose-ketose-isomerase (EC 5.3.1.1), encoded by NC_009089_1_3290. KEGG R01015; MetaNetX MNXR104918.
- Sedoheptulose 1,7-bisphosphate ⇌ Glycerone-phosphate + D-Erythrose4-phosphate in the cytosol. Sedoheptulose 1,7-bisphosphate D-glyceraldehyde-3-phosphate-lyase (EC 4.1.2.13), encoded by NC_009089_1_3185 or NC_009089_1_3247 or NC_009089_1_3576 or NC_009089_1_416. KEGG R01829; MetaNetX MNXR99461.
- D-fructose-1-phosphate ⇌ Glycerone-phosphate + D-Glyceraldehyde in the cytosol. D-Fructose 1-phosphate D-glyceraldehyde-3-phosphate-lyase (EC 4.1.2.13), encoded by NC_009089_1_3185 or NC_009089_1_3247 or NC_009089_1_3576 or NC_009089_1_416. KEGG R02568; MetaNetX MNXR99460.
- 1,6-di-O-phosphonato-beta-D-fructofuranose ⇌ Glycerone-phosphate + Glyceraldehyde3-phosphate in the cytosol. beta-D-fructose-1,6-bisphosphate D-glyceraldehyde-3-phosphate-lyase (glycerone-phosphate-forming) (EC 4.1.2.13), encoded by NC_009089_1_3185 or NC_009089_1_3247 or NC_009089_1_3576 or NC_009089_1_416.
- Phosphate + NAD + Glyceraldehyde3-phosphate ⇌ H+ + NADH + 1,3-Bisphospho-D-glycerate in the cytosol. D-Glyceraldehyde-3-phosphate:NAD+ oxidoreductase(phosphorylating) (EC 1.2.1.12), encoded by NC_009089_1_1830 or NC_009089_1_3292. KEGG R01061; MetaNetX MNXR100040.
- ATP + 3-Phosphoglycerate ⇌ ADP + 1,3-Bisphospho-D-glycerate in the cytosol. ATP:3-phospho-D-glycerate 1-phosphotransferase (EC 2.7.2.3), encoded by NC_009089_1_3291. KEGG R01512; MetaNetX MNXR102538.
- H+ + 1,3-Bisphospho-D-glycerate → DPG in the cytosol. 3-phospho-D-glycerate 1,2-phosphomutase (EC 5.4.2.11), no gene assigned. KEGG R01662; MetaNetX MNXR107112.
- H2O + DPG → Phosphate + 2 H+ + 3-Phosphoglycerate in the cytosol. 2,3-bisphospho-D-glycerate 2-phosphohydrolase (EC 5.4.2.11), no gene assigned.
- 2-Phospho-D-glycerate ⇌ 3-Phosphoglycerate in the cytosol. 2-Phospho-D-glycerate 2,3-phosphomutase (EC 5.4.2.12), encoded by NC_009089_1_3289. KEGG R01518; MetaNetX MNXR102547.
- CTP + D-fructose-6-phosphate → H+ + CDP + D-fructose-1,6-bisphosphate in the cytosol. CTP:D-fructose-6-phosphate 1-phosphotransferase (EC 2.7.1.11), encoded by NC_009089_1_3521. KEGG R00767; MetaNetX MNXR106674.
- H+ + Phosphoenolpyruvate + CDP → Pyruvate + CTP in the cytosol. CTP:pyruvate 2-O-phosphotransferase (EC 2.7.1.40), encoded by NC_009089_1_3520. KEGG R00572; MetaNetX MNXR103373.
- CTP + Sedoheptulose7-phosphate → H+ + CDP + Sedoheptulose 1,7-bisphosphate in the cytosol. CTP:Sedoheptulose 7-phosphate 1-phosphotransferase (EC 2.7.1.11), encoded by NC_009089_1_3521.
- CTP + D-Tagatose 6-phosphate → H+ + CDP + D-Tagatose 1,6-biphosphate in the cytosol. CTP:D-Tagatose 6-phosphate 1-phosphotransferase (EC 2.7.1.11), encoded by NC_009089_1_3521. KEGG R03237; MetaNetX MNXR108039.
- CTP + 6-O-phosphonato-beta-D-fructofuranose → H+ + CDP + 1,6-di-O-phosphonato-beta-D-fructofuranose in the cytosol. CTP:D-fructose-6-phosphate 1-phosphotransferase (EC 2.7.1.11), encoded by NC_009089_1_3521.
- UTP + D-fructose-6-phosphate → H+ + UDP + D-fructose-1,6-bisphosphate in the cytosol. UTP:D-fructose-6-phosphate 1-phosphotransferase (EC 2.7.1.11), encoded by NC_009089_1_3521. KEGG R00769; MetaNetX MNXR106676.
- ITP + D-fructose-6-phosphate → H+ + IDP + D-fructose-1,6-bisphosphate in the cytosol. ITP:D-fructose-6-phosphate 1-phosphotransferase (EC 2.7.1.11), encoded by NC_009089_1_3521. KEGG R00770; MetaNetX MNXR106677.
- H+ + Phosphoenolpyruvate + IDP → Pyruvate + ITP in the cytosol. ITP:pyruvate 2-O-phosphotransferase (EC 2.7.1.40), encoded by NC_009089_1_3520. KEGG R00724; MetaNetX MNXR103374.
- D-Glucose + ITP → H+ + D-glucose-6-phosphate + IDP in the cytosol. ITP:D-glucose 6-phosphotransferase (EC 2.7.1.1, 2.7.1.2), no gene assigned. KEGG R00725; MetaNetX MNXR105324.
- D-glucose-6-phosphate ⇌ beta-D-Glucose 6-phosphate in the cytosol. alpha-D-Glucose 6-phosphate ketol-isomerase (EC 5.3.1.9), encoded by NC_009089_1_3407.
- beta-D-Glucose 6-phosphate ⇌ D-fructose-6-phosphate in the cytosol. beta-D-Glucose 6-phosphate ketol-isomerase (EC 5.3.1.9), encoded by NC_009089_1_3407.
- D-Fructose + ITP → H+ + IDP + D-fructose-6-phosphate in the cytosol. ITP:D-fructose 6-phosphotransferase (EC 2.7.1.1, 2.7.1.2), no gene assigned. KEGG R00876; MetaNetX MNXR106729.
- ITP + D-Mannose → H+ + IDP + D-mannose-6-phosphate in the cytosol. ITP:D-mannose 6-phosphotransferase (EC 2.7.1.1, 2.7.1.2), no gene assigned. KEGG R01327; MetaNetX MNXR105328.
- ITP + Sedoheptulose7-phosphate → H+ + IDP + Sedoheptulose 1,7-bisphosphate in the cytosol. ITP:Sedoheptulose 7-phosphate 1-phosphotransferase (EC 2.7.1.11), encoded by NC_009089_1_3521.
- ITP + GLUM → H+ + IDP + D-Glucosamine phosphate in the cytosol. ITP:D-glucosamine 6-phosphotransferase (EC 2.7.1.1, 2.7.1.2), no gene assigned. KEGG R01964; MetaNetX MNXR105330.
- ITP + D-Hexose → IDP + D-Hexose 6-phosphate in the cytosol. ITP:D-hexose 6-phosphotransferase (EC 2.7.1.1, 2.7.1.2), no gene assigned. KEGG R02849; MetaNetX MNXR107774.
- ITP + Sorbitol → H+ + IDP + Sorbitol 6-phosphate in the cytosol. ITP:D-hexose 6-phosphotransferase (EC 2.7.1.1, 2.7.1.2), no gene assigned. KEGG R02867; MetaNetX MNXR107788.
- ITP + D-Tagatose 6-phosphate → H+ + IDP + D-Tagatose 1,6-biphosphate in the cytosol. ITP:D-Tagatose 6-phosphate 1-phosphotransferase (EC 2.7.1.11), encoded by NC_009089_1_3521. KEGG R03239; MetaNetX MNXR108041.
- ITP + ALPHA-D-GLUCOSE → H+ + IDP + 6-O-phosphonato-alpha-D-glucopyranose in the cytosol. ITP:D-glucose 6-phosphotransferase (EC 2.7.1.1, 2.7.1.2), no gene assigned.
- 6-O-phosphonato-alpha-D-glucopyranose ⇌ 6-O-phosphonato-beta-D-fructofuranose in the cytosol. alpha-D-Glucose 6-phosphate ketol-isomerase (EC 5.3.1.9), encoded by NC_009089_1_3407.
- UTP + 6-O-phosphonato-beta-D-fructofuranose → H+ + UDP + 1,6-di-O-phosphonato-beta-D-fructofuranose in the cytosol. UTP:D-fructose-6-phosphate 1-phosphotransferase (EC 2.7.1.11), encoded by NC_009089_1_3521.
- ITP + 6-O-phosphonato-beta-D-fructofuranose → H+ + IDP + 1,6-di-O-phosphonato-beta-D-fructofuranose in the cytosol. ITP:D-fructose-6-phosphate 1-phosphotransferase (EC 2.7.1.11), encoded by NC_009089_1_3521.
- ATP + 6-O-phosphonato-beta-D-fructofuranose → H+ + ADP + 1,6-di-O-phosphonato-beta-D-fructofuranose in the cytosol. ATP:D-fructose-6-phosphate 1-phosphotransferase (EC 2.7.1.11), encoded by NC_009089_1_3521.
- beta-D-Glucose + ITP → H+ + IDP + beta-D-Glucose 6-phosphate in the cytosol. ITP:D-glucose 6-phosphotransferase (EC 2.7.1.1, 2.7.1.2), no gene assigned.
- D-Fructose + ITP → H+ + IDP + 6-O-phosphonato-beta-D-fructofuranose in the cytosol. ITP:D-fructose 6-phosphotransferase (EC 2.7.1.1, 2.7.1.2), no gene assigned.
- ITP + ALPHA-D-MANNOSE → H+ + IDP + D-mannose-6-phosphate in the cytosol. ITP:D-mannose 6-phosphotransferase (EC 2.7.1.1, 2.7.1.2), no gene assigned.
- ITP + beta-D-Mannose → H+ + IDP + D-mannose-6-phosphate in the cytosol. ITP:D-mannose 6-phosphotransferase (EC 2.7.1.1, 2.7.1.2), no gene assigned.
- ITP + beta-D-Glucosamine → H+ + IDP + D-Glucosamine phosphate in the cytosol. ITP:D-glucosamine 6-phosphotransferase (EC 2.7.1.1, 2.7.1.2), no gene assigned.
- 2-Phospho-D-glycerate ⇌ H2O + Phosphoenolpyruvate in the cytosol. 2-phospho-D-glycerate hydro-lyase (phosphoenolpyruvate-forming) (EC 4.2.1.11), encoded by NC_009089_1_3288. KEGG R00658; MetaNetX MNXR97932.
- H+ + ADP + Phosphoenolpyruvate → Pyruvate + ATP in the cytosol. ATP:pyruvate 2-O-phosphotransferase (EC 2.7.1.40), encoded by NC_009089_1_3520. KEGG R00200; MetaNetX MNXR103371.
- H+ + Phosphoenolpyruvate + GDP → Pyruvate + GTP in the cytosol. GTP:pyruvate 2-O-phosphotransferase (EC 2.7.1.40), encoded by NC_009089_1_3520. KEGG R00430; MetaNetX MNXR100460.
- H+ + UDP + Phosphoenolpyruvate → Pyruvate + UTP in the cytosol. UTP:pyruvate 2-O-phosphotransferase (EC 2.7.1.40), encoded by NC_009089_1_3520. KEGG R00659; MetaNetX MNXR103372.
- UTP + Sedoheptulose7-phosphate → H+ + UDP + Sedoheptulose 1,7-bisphosphate in the cytosol. UTP:Sedoheptulose 7-phosphate 1-phosphotransferase (EC 2.7.1.11), encoded by NC_009089_1_3521.
- UTP + D-Tagatose 6-phosphate → H+ + UDP + D-Tagatose 1,6-biphosphate in the cytosol. UTP:D-Tagatose 6-phosphate 1-phosphotransferase (EC 2.7.1.11), encoded by NC_009089_1_3521. KEGG R03238; MetaNetX MNXR108040.
- H+ + Phosphoenolpyruvate + dADP → Pyruvate + dATP in the cytosol. dATP:pyruvate 2-O-phosphotransferase (EC 2.7.1.40), encoded by NC_009089_1_3520. KEGG R01138; MetaNetX MNXR97145.
- D-Glucose + dATP → H+ + D-glucose-6-phosphate + dADP in the cytosol. dATP:D-glucose 6-phosphotransferase (EC 2.7.1.1, 2.7.1.2), no gene assigned. KEGG R01139; MetaNetX MNXR105325.
- D-Fructose + dATP → H+ + D-fructose-6-phosphate + dADP in the cytosol. dATP:D-fructose 6-phosphotransferase (EC 2.7.1.1, 2.7.1.2), no gene assigned. KEGG R01140; MetaNetX MNXR106836.
- dATP + D-Mannose → H+ + D-mannose-6-phosphate + dADP in the cytosol. dATP:D-mannose 6-phosphotransferase (EC 2.7.1.1, 2.7.1.2), no gene assigned. KEGG R01330; MetaNetX MNXR105329.
- dATP + GLUM → H+ + D-Glucosamine phosphate + dADP in the cytosol. dATP:D-glucosamine 6-phosphotransferase (EC 2.7.1.1, 2.7.1.2), no gene assigned. KEGG R01965; MetaNetX MNXR105331.
- dATP + D-Hexose → dADP + D-Hexose 6-phosphate in the cytosol. dATP:D-hexose 6-phosphotransferase (EC 2.7.1.1, 2.7.1.2), no gene assigned. KEGG R02850; MetaNetX MNXR107775.
- Sorbitol + dATP → H+ + dADP + Sorbitol 6-phosphate in the cytosol. dATP:D-hexose 6-phosphotransferase (EC 2.7.1.1, 2.7.1.2), no gene assigned. KEGG R02868; MetaNetX MNXR107789.
- dATP + ALPHA-D-GLUCOSE → H+ + dADP + 6-O-phosphonato-alpha-D-glucopyranose in the cytosol. dATP:D-glucose 6-phosphotransferase (EC 2.7.1.1, 2.7.1.2), no gene assigned.
- beta-D-Glucose + dATP → H+ + dADP + beta-D-Glucose 6-phosphate in the cytosol. dATP:D-glucose 6-phosphotransferase (EC 2.7.1.1, 2.7.1.2), no gene assigned.
- D-Fructose + dATP → H+ + dADP + 6-O-phosphonato-beta-D-fructofuranose in the cytosol. dATP:D-fructose 6-phosphotransferase (EC 2.7.1.1, 2.7.1.2), no gene assigned.
- dATP + ALPHA-D-MANNOSE → H+ + D-mannose-6-phosphate + dADP in the cytosol. dATP:D-mannose 6-phosphotransferase (EC 2.7.1.1, 2.7.1.2), no gene assigned.
- dATP + beta-D-Mannose → H+ + D-mannose-6-phosphate + dADP in the cytosol. dATP:D-mannose 6-phosphotransferase (EC 2.7.1.1, 2.7.1.2), no gene assigned.
- dATP + beta-D-Glucosamine → H+ + D-Glucosamine phosphate + dADP in the cytosol. dATP:D-glucosamine 6-phosphotransferase (EC 2.7.1.1, 2.7.1.2), no gene assigned.
- H+ + Phosphoenolpyruvate + dGDP → Pyruvate + dGTP in the cytosol. dGTP:pyruvate 2-O-phosphotransferase (EC 2.7.1.40), encoded by NC_009089_1_3520. KEGG R01858; MetaNetX MNXR95613.
- H+ + Phosphoenolpyruvate + NDP → Pyruvate + NTP in the cytosol. NTP:pyruvate O2-phosphotransferase (EC 2.7.1.40), encoded by NC_009089_1_3520. KEGG R02320; MetaNetX MNXR107441.
- ATP + D-Fructose → H+ + ADP + D-fructose-6-phosphate in the cytosol. ATP:D-fructose 6-phosphotransferase (EC 2.7.1.4), no gene assigned. KEGG R00760; MetaNetX MNXR106668.
- ATP + D-Mannose → H+ + ADP + D-mannose-6-phosphate in the cytosol. ATP:D-mannose 6-phosphotransferase (EC 2.7.1.1, 2.7.1.2), no gene assigned. KEGG R01326; MetaNetX MNXR95795.
- beta-D-Glucose + ATP → H+ + ADP + beta-D-Glucose 6-phosphate in the cytosol. ATP:beta-D-glucose 6-phosphotransferase (EC 2.7.1.1, 2.7.1.2), no gene assigned. KEGG R01600; MetaNetX MNXR107081.
- ATP + Sedoheptulose7-phosphate → H+ + ADP + Sedoheptulose 1,7-bisphosphate in the cytosol. ATP:Sedoheptulose 7-phosphate 1-phosphotransferase (EC 2.7.1.11), encoded by NC_009089_1_3521. KEGG R01843; MetaNetX MNXR102510.
- ATP + GLUM → H+ + ADP + D-Glucosamine phosphate in the cytosol. ATP:D-glucosamine 6-phosphotransferase (EC 2.7.1.1, 2.7.1.2), no gene assigned. KEGG R01961; MetaNetX MNXR100613.
- ATP + D-Hexose → ADP + D-Hexose 6-phosphate in the cytosol. ATP:D-hexose 6-phosphotransferase (EC 2.7.1.1, 2.7.1.2), no gene assigned. KEGG R02848; MetaNetX MNXR107773.
- ATP + Sorbitol → H+ + ADP + Sorbitol 6-phosphate in the cytosol. ATP:D-hexose 6-phosphotransferase (EC 2.7.1.1, 2.7.1.2), no gene assigned. KEGG R02865; MetaNetX MNXR107786.
- ATP + D-Tagatose 6-phosphate → H+ + ADP + D-Tagatose 1,6-biphosphate in the cytosol. ATP:D-tagatose-6-phosphate 1-phosphotransferase (EC 2.7.1.11), encoded by NC_009089_1_3521. KEGG R03236; MetaNetX MNXR102509.
- 3-Phospho-D-erythronate ⇌ H2O + Phosphoenol-4-deoxy-3-tetrulosonate in the cytosol. 3-Phospho-D-erythronate hydro-lyase (EC 4.2.1.11), encoded by NC_009089_1_3288. KEGG R04206; MetaNetX MNXR108733.
- ATP + D-Fructose → H+ + ADP + 6-O-phosphonato-beta-D-fructofuranose in the cytosol. ATP:D-fructose 6-phosphotransferase (EC 2.7.1.4), no gene assigned.
- ATP + ALPHA-D-MANNOSE → H+ + ADP + D-mannose-6-phosphate in the cytosol. ATP:D-mannose 6-phosphotransferase (EC 2.7.1.1, 2.7.1.2), no gene assigned.
- ATP + beta-D-Mannose → H+ + ADP + D-mannose-6-phosphate in the cytosol. ATP:D-mannose 6-phosphotransferase (EC 2.7.1.1, 2.7.1.2), no gene assigned.
- ATP + ALPHA-D-GLUCOSE → H+ + ADP + 6-O-phosphonato-alpha-D-glucopyranose in the cytosol. ATP:alpha-D-glucose 6-phosphotransferase (EC 2.7.1.1, 2.7.1.2), no gene assigned.
- ATP + beta-D-Glucosamine → H+ + ADP + D-Glucosamine phosphate in the cytosol. ATP:D-glucosamine 6-phosphotransferase (EC 2.7.1.1, 2.7.1.2), no gene assigned.
- ATP + FRUCTOSE → H+ + ADP + 6-O-phosphonato-beta-D-fructofuranose in the cytosol. ATP:D-fructose 6-phosphotransferase (EC 2.7.1.4), no gene assigned.